Cardiolipin Biosynthesis CL(i-12:0/i-13:0/i-13:0/a-13:0)[rac] (SMP0557643)

Organism: Bos taurus
Category: Metabolite Pathway / Metabolic
Propagated by homology from SMP0382323

Summary
Cardiolipin (CL) is an important component of the inner mitochondrial membrane where it constitutes about 20% of the total lipid composition. It is essential for the optimal function of numerous enzymes that are involved in mitochondrial energy metabolism (Wikipedia). Cardiolipin biosynthesis occurs mainly in the mitochondria, but there also exists an alternative synthesis route for CDP-diacylglycerol that takes place in the endoplasmic reticulum. This second route may supplement this pathway. All membrane-localized enzymes are coloured dark green in the image. First, dihydroxyacetone phosphate (or glycerone phosphate) from glycolysis is used by the cytosolic enzyme glycerol-3-phosphate dehydrogenase [NAD(+)] to synthesize sn-glycerol 3-phosphate. Second, the mitochondrial outer membrane enzyme glycerol-3-phosphate acyltransferase esterifies an acyl-group to the sn-1 position of sn-glycerol 3-phosphate to form 1-acyl-sn-glycerol 3-phosphate (lysophosphatidic acid or LPA). Third, the enzyme 1-acyl-sn-glycerol-3-phosphate acyltransferase converts LPA into phosphatidic acid (PA or 1,2-diacyl-sn-glycerol 3-phosphate) by esterifying an acyl-group to the sn-2 position of the glycerol backbone. PA is then transferred to the inner mitochondrial membrane to continue cardiolipin synthesis. Fourth, magnesium-dependent phosphatidate cytidylyltransferase catalyzes the conversion of PA into CDP-diacylglycerol. Fifth, CDP-diacylglycerol--glycerol-3-phosphate 3-phosphatidyltransferase synthesizes phosphatidylglycerophosphate (PGP). Sixth, phosphatidylglycerophosphatase and protein-tyrosine phosphatase dephosphorylates PGP to form phosphatidylglycerol (PG). Last, cardiolipin synthase catalyzes the synthesis of cardiolipin by transferring a phosphatidyl group from a second CDP-diacylglycerol to PG. It requires a divalent metal cation cofactor.

Proteins
Glycerol-3-phosphate dehydrogenase [NAD(+)], cytoplasmic (GPD1, Q5EA88); Glycerol-3-phosphate dehydrogenase [NAD(+)], cytoplasmic (GPD1, Q2HJE6); Phosphatidate cytidylyltransferase 2 (CDS2, A0JNC1); CDP-diacylglycerol--glycerol-3-phosphate 3-phosphatidyltransferase, mitochondrial (PGS1, Q2KJ28); Glycerol-3-phosphate acyltransferase; 1-Acyl-sn-glycerol-3-phosphate acyltransferase epsilon; Phosphatidylglycerophosphatase and protein-tyrosine phosphatase 1; Cardiolipin synthase

Genes in the diagram
GPAM, AGPAT4, PTPMT1, CRLS1

Metabolites
CDP-DG(i-12:0/i-13:0); CDP-DG(i-13:0/a-13:0); Coenzyme A; Cytidine monophosphate; Cytidine triphosphate; Dihydroxyacetone phosphate; Glycerol 3-phosphate; Hydrogen Ion; Isododecanoyl-CoA; Isotridecanoyl-CoA; LysoPA(i-12:0/0:0); NAD; NADH; PA(i-12:0/i-13:0); PG(16:0/16:0); PGP(i-12:0/i-13:0); Phosphate; Pyrophosphate; Water

Reactions among these elements
1. Dihydroxyacetone phosphate + NADH => Glycerol 3-phosphate + NAD; enzyme: Glycerol-3-phosphate dehydrogenase [NAD(+)], cytoplasmic (GPD1)
2. Isododecanoyl-CoA + Glycerol 3-phosphate => Coenzyme A + LysoPA(i-12:0/0:0); enzyme: Glycerol-3-phosphate acyltransferase
3. LysoPA(i-12:0/0:0) + Isotridecanoyl-CoA => PA(i-12:0/i-13:0) + Coenzyme A; enzyme: 1-Acyl-sn-glycerol-3-phosphate acyltransferase epsilon
4. Cytidine triphosphate + PA(i-12:0/i-13:0) => Pyrophosphate + CDP-DG(i-12:0/i-13:0); enzyme: Phosphatidate cytidylyltransferase 2
5. CDP-DG(i-12:0/i-13:0) + Glycerol 3-phosphate => PGP(i-12:0/i-13:0) + Cytidine monophosphate; enzyme: CDP-diacylglycerol--glycerol-3-phosphate 3-phosphatidyltransferase, mitochondrial

References
PMID 16305752, PMID 16276094, PMID 19393038